One subsystem of 1261062.4 (emmamglass/Gardnerella_Pangenome), a genome-scale metabolic model of Gardnerella pickettii JCP8017A: 14 reactions and 19 genes.
The model file names no subsystems; reactions are grouped by the subsystem or pathway that their identifiers have in BiGG, VMH, KEGG or MetaCyc, so a group may be only a fragment of its pathway.
Identifiers like gvg:HMPREF0421_21326 are KEGG genes, often of other species, which seem to stand in for this genome's matching genes.

1. 6-phosphoglucose dehydrogenase, EC 1.1.1.49
   NADP + beta-D-Glucose 6-phosphate ⇌ 6-phospho-D-glucono-1-5-lactone + NADPH + H+  (cytosol)
   Genes: gvg:HMPREF0421_21326

2. 6-Phosphogluconolactonase, EC 3.1.1.31
   H2O + 6-phospho-D-glucono-1-5-lactone ⇌ H+ + 6-Phospho-D-gluconate  (cytosol)
   Genes: gvg:HMPREF0421_21328

3. Phosphogluconate Dehydrogenase (Decarboxylating), EC 1.1.1.351, 1.1.1.44
   6-Phospho-D-gluconate + NADP ⇌ NADPH + CO2 + D-Ribulose5-phosphate  (cytosol)
   Genes: gvg:HMPREF0421_21329 or gvg:HMPREF0421_20299 or snu:SPNA45_01674

4. Erythrose-4-Phosphate Epimerase, EC 5.1.3.1
   D-Ribulose5-phosphate ⇌ D-Xylulose5-phosphate  (cytosol)
   Genes: gvh:HMPREF9231_0758

5. Transketolase, EC 2.2.1.1
   D-Xylulose5-phosphate + alpha-D-Ribose 5-phosphate ⇌ Glyceraldehyde3-phosphate + Sedoheptulose7-phosphate  (cytosol)
   Genes: apv:Apar_0129 or gva:HMPREF0424_0902

6. D-Fructose 6-phosphate:D-glyceraldehyde-3-phosphate glycolaldehyde transferase, EC 2.2.1.1
   D-Xylulose5-phosphate + D-Erythrose4-phosphate ⇌ 6-O-phosphonato-beta-D-fructofuranose + Glyceraldehyde3-phosphate  (cytosol)
   Genes: apv:Apar_0129 or gva:HMPREF0424_0902

7. Transaldolase, EC 2.2.1.2
   Glyceraldehyde3-phosphate + Sedoheptulose7-phosphate ⇌ D-fructose-6-phosphate + D-Erythrose4-phosphate  (cytosol)
   Genes: gvg:HMPREF0421_20790

8. D-Xylulose 5-Phosphate D-Glyceraldehyde-3-Phosphate-Lyase (Adding Phosphate; Acetyl-Phosphate-Forming), EC 4.1.2.22, 4.1.2.9
   Phosphate + D-Xylulose5-phosphate → H2O + Glyceraldehyde3-phosphate + Acetylphosphate  (cytosol)
   Genes: gvg:HMPREF0421_20576

9. 5-phosphoribose isomerase, EC 5.3.1.6
   ribose-5-phosphate ⇌ D-Ribulose5-phosphate  (cytosol)
   Genes: gvh:HMPREF9231_1170

10. Gluconokinase, EC 2.7.1.12
   GLCN + ATP ⇌ ADP + H+ + 6-Phospho-D-gluconate  (cytosol)
   Genes: gvg:HMPREF0421_20297

11. Ribokinase, EC 2.7.1.15
   ATP + D-Ribose ⇌ ADP + H+ + ribose-5-phosphate  (cytosol)
   Genes: hbo:Hbor_09670 or gvh:HMPREF9231_0377 or acac:EYQ97_09265

12. 5-phosphoribose pyrophosphorylase, EC 2.7.6.1
   ATP + ribose-5-phosphate ⇌ AMP + H+ + PRPP  (cytosol)
   Genes: gvh:HMPREF9231_0708 or gvg:HMPREF0421_21160

13. Deoxyribokinase, EC 2.7.1.15
   deoxyribose-5-phosphate + ADP + H+ ⇌ Thyminose + ATP  (cytosol)
   Genes: hbo:Hbor_09670 or gvh:HMPREF9231_0377 or acac:EYQ97_09265

14. Phosphoglucomutase, EC 5.4.2.2, 5.4.2.7
   Ribose 1-phosphate ⇌ alpha-D-Ribose 5-phosphate  (cytosol)
   Genes: stur:STURON_00823 or gva:HMPREF0424_0298

Subsystem: Pentose phosphate pathway